Lactobacillus plantarum strain Nizo2801 (Tjmoutinho/Lactobacillus): Retinol metabolism
Organism: Lactiplantibacillus plantarum
4 reactions and 6 genes.
The model file names no subsystems; reactions are grouped by the subsystem or pathway that their identifiers have in BiGG, VMH, KEGG or MetaCyc, so a group may be only a fragment of its pathway.

1. Palmitoyl-CoA:retinol O-acyltransferase, EC 2.3.1.76
   Palmitoyl-CoA + Retinol <-> CoA + Retinol palmitate  (cytosol)
   Genes: 1590_._215_._peg_._2619

2. Acyl-CoA:retinol O-acyltransferase, EC 2.3.1.76
   Retinol + Acyl-CoA <-> CoA + H+ + Retinyl ester  (cytosol)
   Genes: 1590_._215_._peg_._2619

3. Retinol:NAD+ oxidoreductase, EC 1.1.1.1, 1.1.1.105
   NAD + Retinol <-> NADH + H+ + Retinal  (cytosol)
   Genes: 1590_._215_._peg_._1059 or 1590_._215_._peg_._1551 or 1590_._215_._peg_._240 or 1590_._215_._peg_._803 or 1590_._215_._peg_._887

4. Palmitoyl-CoA:retinol O-acyltransferase, EC 2.3.1.76
   Palmitoyl-CoA + 11-cis-Retinol <-> CoA + 11-cis-Retinyl palmitate  (cytosol)
   Genes: 1590_._215_._peg_._2619

Genes: 1590_._215_._peg_._2619, 1590_._215_._peg_._1059, 1590_._215_._peg_._1551, 1590_._215_._peg_._240, 1590_._215_._peg_._803, 1590_._215_._peg_._887